SRR9275361.asm1 (Gibbons-Lab/2021_microbiome_course_data): Butanoate metabolism
Organism: an organism or community that the file does not name
13 reactions and 8 genes.
The model file names no subsystems; reactions are grouped by the subsystem or pathway that their identifiers have in BiGG, VMH, KEGG or MetaCyc, so a group may be only a fragment of its pathway.

1. Alcohol dehydrogenase (butanol) NADP depnedent, EC 1.1.1.-, 1.1.1.1, 1.1.1.188, 1.1.1.2, 1.1.1.21
   Butanol + NADP+ → Butanal + H+ + NADPH  (cytosol)
   Genes: k141_83_24
   KEGG R03545; MetaNetX MNXR95729

2. Butanol synthase, EC 1.1.1.-
   Butanal + H+ + NADH ⇌ 1-Butanol + NAD+  (cytosol)
   Genes: k141_83_24
   Rhea 33199, 33200; KEGG R03544; MetaNetX MNXR95728

3. Butanol synthase (NADPH), EC 1.1.1.-, 1.1.1.1, 1.1.1.188, 1.1.1.2, 1.1.1.21
   Butanal + H+ + NADPH → 1-Butanol + NADP+  (cytosol)
   Genes: k141_83_24 or k141_87_25
   KEGG R03545; MetaNetX MNXR95729

4. 3-HYDROXYBUTYRATE-DEHYDROGENASE-RXN, EC 1.1.1.30
   (R)-3-Hydroxybutanoate + NAD+ ⇌ Acetoacetate + H+ + NADH  (cytosol)
   Genes: k141_42_6
   Rhea 20521, 20522; KEGG R01361; MetaNetX MNXR96232

5. BNOCA
   Butanoyl-CoA + H+ + NADPH → Butanal + CoA + NADP+  (cytosol)
   Genes: k141_83_24

6. Butyryl-coA reductase (NADH), EC 1.2.1.10, 1.2.1.57, 1.2.1.87
   Butanoyl-CoA + H+ + NADH → Butanal + CoA + NAD+  (cytosol)
   Genes: k141_83_24
   Rhea 22968, 22969; KEGG R01172; MetaNetX MNXR96320

7. R R  butanediol dehydrogenase, EC 1.1.1.4
   R R 2 3 Butanediol + NAD+ ⇌ R Acetoin + H+ + NADH  (cytosol)
   Genes: k141_83_28
   MetaNetX MNXR96327

8. Butyrate kinase, EC 2.7.2.7
   ATP + Butyrate (n-C4:0) ⇌ ADP + Butanoyl phosphate  (cytosol)
   MetaNetX MNXR96349

9. Phosphate butyryltransferase, EC 2.3.1.19
   Butanoyl-CoA + Phosphate ⇌ Butanoyl phosphate + CoA  (cytosol)
   Genes: k141_35_69
   Rhea 20892, 20893; KEGG R01174; MetaNetX MNXR102390

10. 3-Hydroxybutanoyl-CoA:NADP+ oxidoreductase, EC 1.1.1.157, 1.1.1.35
   Acetoacetyl-CoA + H+ + NADPH ⇌ (S)-3-Hydroxybutanoyl-CoA + NADP+  (cytosol)
   Genes: k141_19_15
   Rhea 16197, 16198; KEGG R01976; MetaNetX MNXR100565

11. HCO3 equilibration reaction, EC 4.2.1.1
   CO2 + H2O ⇌ H+ + Bicarbonate  (cytosol)
   Genes: k141_26_11 (can also be spontaneous)
   Rhea 10748, 10749; KEGG R00132, R10092; MetaNetX MNXR100482

12. HMGL_2
   Hydroxymethylglutaryl CoA → Acetoacetate + Acetyl-CoA  (cytosol)
   Genes: k141_19_15

13. AAAN
   Acetaldehyde + Acetyl-CoA + H+ + NADH ⇌ S-acetoin + CoA + NAD+  (cytosol)
   Genes: k141_74_13